One subsystem of Path2Models BMID000000140485, a genome-scale metabolic model of Atopobium parvulum (strain ATCC 33793 / DSM 20469 / JCM 10300 / VPI 0546): 10 reactions and 15 genes.
The model assigns no subsystems; reactions are grouped by the KEGG pathway of their KEGG reaction, so a group may be only a fragment of its pathway. Arrows are two-way because the pipeline did not curate directions.

1. 2-Phospho-D-glycerate 2,3-phosphomutase, EC 5.4.2.1, 5.4.2.4
   3-phospho-D-glycerate ⇌ 2-phospho-D-glycerate  (intracellular)
   Genes: gpmA or MetaCyc_GH57_750_MONOMER or MetaCyc_GH57_437_MONOMER

2. ATP:L-aspartate 4-phosphotransferase, EC 2.7.2.4
   ATP + L-aspartate(1-) ⇌ 4-phosphonato-L-aspartic acid(2-) + ADP  (intracellular)
   Genes: APAR_RS02790 or MetaCyc_GH57_557_MONOMER

3. L-Aspartate-4-semialdehyde:NADP+ oxidoreductase (phosphorylating), EC 1.2.1.11
   H(+) + 4-phosphonato-L-aspartic acid(2-) + NADPH ⇌ L-aspartate 4-semialdehyde + NADP(+) + phosphate  (intracellular)
   Genes: APAR_RS02795 or MetaCyc_GH57_558_MONOMER

4. L-Homoserine:NAD+ oxidoreductase, EC 1.1.1.3
   H(+) + NADH(2-) + L-aspartate 4-semialdehyde ⇌ L-homoserine zwitterion + NAD(+)  (intracellular)
   Genes: APAR_RS02785

5. ATP:L-homoserine O-phosphotransferase, EC 2.7.1.39
   H(+) + O-phosphonato-L-homoserine(2-) + ADP ⇌ ATP + L-homoserine zwitterion  (intracellular)
   Genes: thrB or MetaCyc_GH57_554_MONOMER

6. L-homoserine:NADP+ oxidoreductase, EC 1.1.1.3
   H(+) + L-aspartate 4-semialdehyde + NADPH ⇌ L-homoserine zwitterion + NADP(+)  (intracellular)
   Genes: APAR_RS02785 or MetaCyc_GH57_556_MONOMER

7. O-phospho-L-homoserine phosphate-lyase (adding water;L-threonine-forming), EC 4.2.3.1, 4.2.99.2
   O-phosphonato-L-homoserine(2-) + H2O ⇌ L-threonine zwitterion + phosphate  (intracellular)
   Genes: thrC or MetaCyc_GH57_555_MONOMER

8. L-serine ammonia-lyase, EC 4.2.1.13, 4.3.1.15, 4.3.1.17, 4.3.1.19
   NH4(+) + pyruvate ⇌ L-serine  (intracellular)
   Genes: sdaAA

9. 5,10-Methylenetetrahydrofolate:glycine hydroxymethyltransferase, EC 2.1.2.1
   (6R)-5,10-methylenetetrahydrofolate + H2O + glycine ⇌ L-serine + (6S)-5,6,7,8-tetrahydrofolate  (intracellular)
   Genes: APAR_RS03870

10. S-aminomethyldihydrolipoylprotein:(6S)-tetrahydrofolate aminomethyltransferase (ammonia-forming), EC 2.1.2.10
   NH4(+) + dihydrolipoylprotein + (6R)-5,10-methylenetetrahydrofolate ⇌ (6S)-5,6,7,8-tetrahydrofolate + S(8)-aminomethyldihydrolipoylprotein  (intracellular)
   Genes: APAR_RS03870

Subsystem: Glycine, serine and threonine metabolism